Dethiosulfovibrio_0 (cgj-tang/MAMBO_MCMC_run): Folate biosynthesis
Organism: Dethiosulfovibrio peptidovorans DSM 11002
11 reactions and 6 genes.
The model file names no subsystems; reactions are grouped by the subsystem or pathway that their identifiers have in BiGG, VMH, KEGG or MetaCyc, so a group may be only a fragment of its pathway.

1. ATP 2 amino 4 hydroxy 6 hydroxymethyl 7 8 dihydropteridine 6 pyrophosphotransferase (rxn02503_c0), EC 2.7.6.3
   ATP + 6-hydroxymethyl dihydropterin ⇌ AMP + H+ + 2-Amino-4-hydroxy-6-hydroxymethyl-7-8-dihydropteridinediphosphate  (cytosol_0)
   Genes: fig|469381.5.peg.1918

2. 2 amino 4 hydroxy 6 hydroxymethyl 7 8 dihydropteridine diphosphate 4 aminobenzoate 2 amino 4 hydroxydihydropteridine 6 methenyltransferase (rxn02201_c0), EC 2.5.1.15
   ABEE + 2-Amino-4-hydroxy-6-hydroxymethyl-7-8-dihydropteridinediphosphate → PPi + H+ + Dihydropteroate  (cytosol_0)
   Genes: fig|469381.5.peg.1919

3. 2 amino 4 hydroxy 6 hydroxymethyl 7 8 dihydropteridine 4 aminobenzoate 2 amino 4 hydroxydihydropteridine 6 methenyltransferase (rxn02200_c0), EC 2.5.1.15
   ABEE + 6-hydroxymethyl dihydropterin ⇌ H2O + Dihydropteroate  (cytosol_0)
   Genes: fig|469381.5.peg.1919

4. 7,8-dihydropteroate:L-glutamate ligase (ADP-forming) (rxn01603_c0), EC 6.3.2.12, 6.3.2.17
   ATP + L-Glutamate + Dihydropteroate → ADP + Phosphate + H+ + Dihydrofolate  (cytosol_0)
   Genes: (fig|469381.5.peg.882) and (fig|469381.5.peg.882)

5. chorismate:L-glutamine aminotransferase (rxn01257_c0), EC 2.6.1.85
   L-Glutamine + Chorismate ⇌ L-Glutamate + ADC  (cytosol_0)
   Genes: fig|469381.5.peg.2212

6. Tetrahydrofolate:L-glutamate gamma-ligase (ADP-forming) (rxn00689_c0), EC 6.3.2.17
   ATP + L-Glutamate + Tetrahydrofolate → ADP + Phosphate + H+ + THF-L-glutamate  (cytosol_0)
   Genes: (fig|469381.5.peg.882) and (fig|469381.5.peg.882)

7. GTP 8 9 hydrolase (rxn00302_c0), EC 3.5.4.16
   H2O + GTP → Formamidopyrimidine nucleoside triphosphate  (cytosol_0)
   Genes: fig|469381.5.peg.1666

8. formamidopyrimidine nucleoside triphosphate amidohydrolase (rxn03419_c0), EC 3.5.4.16
   H2O + Formamidopyrimidine nucleoside triphosphate ⇌ Formate + H+ + 2,5-Diaminopyrimidine nucleoside triphosphate  (cytosol_0)
   Genes: fig|469381.5.peg.1666

9. 2 5 Diaminopyrimidine nucleoside triphosphate mutase (rxn03421_c0), EC 3.5.4.16
   2,5-Diaminopyrimidine nucleoside triphosphate ⇌ 2,5-Diamino-6-(5'-triphosphoryl-3',4'-trihydroxy-2'-oxopentyl)- amino-4-oxopyrimidine  (cytosol_0)
   Genes: fig|469381.5.peg.1666

10. 2 Amino 4 hydroxy 6 erythro 1 2 3 trihydroxypropyl dihydropteridine triphosphate hydrolase (rxn03174_c0), EC 3.5.4.16
   2,5-Diamino-6-(5'-triphosphoryl-3',4'-trihydroxy-2'-oxopentyl)- amino-4-oxopyrimidine → H2O + 7,8-Dihydroneopterin 3'-triphosphate  (cytosol_0)
   Genes: fig|469381.5.peg.1666

11. 2 Amino 4 hydroxy 6 erythro 1 2 3 trihydroxypropyl dihydropteridine triphosphate phosphohydrolase alkaline optimum (rxn03167_c0), EC 3.1.3.1
   3 H2O + 7,8-Dihydroneopterin 3'-triphosphate → 3 Phosphate + 3 H+ + Dihydroneopterin  (cytosol_0)
   Genes: fig|469381.5.peg.1015

Genes: fig|469381.5.peg.1919, fig|469381.5.peg.1666, fig|469381.5.peg.1918, fig|469381.5.peg.1015, fig|469381.5.peg.2212, fig|469381.5.peg.882